One subsystem of Generated by homology with MetaCyc database (JunGeng/Microbiota-D3), a genome-scale metabolic model of an organism or community that the file does not name: 3 reactions and 5 genes.

1. decanoate oxidase, EC 1.3.3.6
   Decanoyl-ACP + oxygen -> hydrogen peroxide + O-(S-2E-decenoylpantetheine-4'-phosphoryl)-L-serine residue  (system)
   Genes: WP_003498417.1

2. trans-2-decenoyl-ACP isomerase;(2E)-dec-2-enoyl-[acp] isomerase;trans-2-decenoyl-[acyl-carrier-protein] isomerase;trans-2-decenoyl-[acyl-carrier protein] isomerase, EC 5.3.3.14
   O-(S-2E-decenoylpantetheine-4'-phosphoryl)-L-serine residue <-> Cis-delta-3-decenoyl-ACPs  (system)
   Genes: WP_003498417.1 or WP_003498428.1

3. 3-oxo-cis-Delta5-dodecenoyl-[acp] reductase, EC 1.1.1.100
   NADPH + H+ + O-[S-3-oxo-(5Z-dodecenoylpantetheine)-4'-phosphoryl]-L-serine residue -> NADP+ + O-[S-(3R)-hydroxy-(5Z)-dodecenoylpantetheine-4'-phosphoryl]-L-serine residue  (system)
   Genes: WP_003498431.1 or WP_003499781.1 or WP_003502352.1

Genes: WP_003498417.1, WP_003498428.1, WP_003498431.1, WP_003499781.1, WP_003502352.1

Subsystem: (5Z)-dodecenoate biosynthesis II